One subsystem of NL_bin_34_pep (JianfengLiu1/Biohydrogen_GEMs_iMeta), a genome-scale metabolic model of an organism or community that the file does not name: 4 reactions and 3 genes.
The model file names no subsystems; reactions are grouped by the subsystem or pathway that their identifiers have in BiGG, VMH, KEGG or MetaCyc, so a group may be only a fragment of its pathway.

- H+ + Pyruvate + Thiamine diphosphate -> CO2 + Hydroxy ethyl Thiamin diphosphate in the cytosol. Acetolactate synthase (EC 2.2.1.6), encoded by NL_bin_34_GM001369. MetaNetX MNXR95272.
- Isocitrate + NADP+ <-> H+ + NADPH + Oxalosuccinate in the cytosol. Isocitrate:NADP+ oxidoreductase (decarboxylating), encoded by NL_bin_34_GM001216.
- H+ + Oxalosuccinate -> 2-Oxoglutarate + CO2 in the cytosol. Oxalosuccinate carboxy-lyase (2-oxoglutarate-forming), encoded by NL_bin_34_GM001216.
- ATP + Sedoheptulose 7-phosphate -> ADP + Sedoheptulose 1,7-bisphosphate + H+ in the cytosol. Phosphofructokinase (s7p), encoded by NL_bin_34_GM001547.

Genes: NL_bin_34_GM001369, NL_bin_34_GM001216, NL_bin_34_GM001547

Subsystem: Energy Production and Conversion